One subsystem of KBase model GCF_000240075.2, a genome-scale metabolic model of Flavobacterium columnare ATCC 49512: 3 reactions and 5 genes.
The model file names no subsystems; reactions are grouped by the subsystem or pathway that their identifiers have in BiGG, VMH, KEGG or MetaCyc, so a group may be only a fragment of its pathway.

- H2O2 + 2 GSH → 2 H2O + Oxidized glutathione in the cytosol. Glutathione:hydrogen-peroxide oxidoreductase (EC 1.11.1.9), encoded by FCOL_RS07625 and FCOL_RS07620.
- H2O + GSH ⇌ L-Glutamate + Cys-Gly in the cytosol. glutathione gamma-glutamylaminopeptidase (EC 2.3.2.2, 3.4.19.13), encoded by FCOL_RS06515.
- H2O + Cys-Gly ⇌ Glycine + L-Cysteine in the cytosol. L-cysteinylglycine dipeptidase (EC 3.4.11.1, 3.4.11.2, 3.4.11.23), encoded by FCOL_RS03125 or FCOL_RS01840.

Genes: FCOL_RS03125, FCOL_RS01840, FCOL_RS07625, FCOL_RS07620, FCOL_RS06515

Subsystem: Glutathione metabolism